# Metabolic pathways - Mycobacterium sp. MCS (part 8 of 10)
KEGG pathway mmc01100
Organism: Mycobacterium sp. MCS (Prokaryotes > Bacteria > Actinomycetota > Mycobacterium)
Genes are placed on KEGG's reference pathway by orthology. The organism may not use every step.

Further reactions
* Adenosine <=> Adenine. Adenosine + Orthophosphate <=> Adenine + alpha-D-Ribose 1-phosphate (R01561, EC 2.4.2.1). Catalysed by purine-nucleoside phosphorylase: Mmcs_1244; purine-nucleoside/S-methyl-5'-thioadenosine phosphorylase / adenosine deaminase: Mmcs_3252.
* AMP <=> Adenine. AMP + Diphosphate <=> Adenine + 5-Phospho-alpha-D-ribose 1-diphosphate (R00190, EC 2.4.2.7). Catalysed by adenine phosphoribosyltransferase: Mmcs_2279.
* P1,P4-Bis(5'-adenosyl)tetraphosphate <=> ADP. ADP + ATP <=> Orthophosphate + P1,P4-Bis(5'-adenosyl)tetraphosphate (R00126, EC 2.7.7.53). Catalysed by ATP adenylyltransferase: Mmcs_2243.
* ATP <=> AMP. ATP + H2O <=> AMP + Diphosphate (R00087, EC 3.6.1.9). Catalysed by nucleoside triphosphate diphosphatase: Mmcs_4244.
* ATP <=> 3',5'-Cyclic AMP. ATP <=> 3',5'-Cyclic AMP + Diphosphate (R00089, EC 4.6.1.1). Catalysed by adenylate cyclase: Mmcs_1236, Mmcs_1543, Mmcs_3025, Mmcs_3830, Mmcs_3949, Mmcs_4092, Mmcs_4795.
* dATP <=> dADP. dATP + Pyruvate <=> dADP + Phosphoenolpyruvate (R01138, EC 2.7.1.40). Catalysed by pyruvate kinase: Mmcs_0383, Mmcs_3042.
* dADP <=> dAMP. ATP + dAMP <=> ADP + dADP (R01547, EC 2.7.4.3). Catalysed by adenylate kinase: Mmcs_1047.
* dAMP <=> Deoxyadenosine. dAMP + H2O <=> Deoxyadenosine + Orthophosphate (R02088, EC 3.1.3.5). Catalysed by 5'-nucleotidase: Mmcs_1975.
* Deoxyadenosine <=> Deoxyinosine. Deoxyadenosine + H2O <=> Deoxyinosine + Ammonia (R02556, EC 3.5.4.4). Catalysed by adenosine deaminase: Mmcs_1233.
* Deoxyadenosine <=> Adenine. Deoxyadenosine + Orthophosphate <=> Adenine + 2-Deoxy-D-ribose 1-phosphate (R02557, EC 2.4.2.1). Catalysed by purine-nucleoside phosphorylase: Mmcs_1244.
* Dimethyl sulfone <=> Methanesulfonic acid. Dimethyl sulfone + 2 Reduced FMN + 2 Oxygen <=> Methanesulfonic acid + Formaldehyde + 2 FMN + 2 H2O (R10203, EC 1.14.14.35). Catalysed by dimethylsulfone monooxygenase: Mmcs_4323.
* Methanesulfonic acid <=> Sulfite. Methanesulfonic acid + Reduced FMN + Oxygen <=> FMN + Sulfite + H2O + Formaldehyde (R10206, EC 1.14.14.34, 1.14.14.5). Catalysed by FMN reductase: Mmcs_3780, Mmcs_4899; alkanesulfonate monooxygenase: Mmcs_0890, Mmcs_3498, Mmcs_3499.
* Methanethiol <=> Dimethyl sulfide. S-Adenosyl-L-methionine + Methanethiol <=> S-Adenosyl-L-homocysteine + Dimethyl sulfide (R11546, EC 2.1.1.334). Catalysed by methanethiol S-methyltransferase: Mmcs_3486.
* Cob(I)yrinate a,c diamide <=> Adenosyl cobyrinate a,c diamide. Cob(I)yrinate a,c diamide + ATP <=> Adenosyl cobyrinate a,c diamide + Triphosphate (R05220, EC 2.5.1.17). Catalysed by cob(I)alamin adenosyltransferase: Mmcs_3873; cob(I)alamin adenosyltransferase: Mmcs_2072.
* 1-(5'-Phosphoribosyl)-5-amino-4-imidazolecarboxamide <=> 5-Amino-4-imidazolecarboxyamide. 1-(5'-Phosphoribosyl)-5-amino-4-imidazolecarboxamide + Diphosphate <=> 5-Amino-4-imidazolecarboxyamide + 5-Phospho-alpha-D-ribose 1-diphosphate (R04378, EC 2.4.2.7). Catalysed by adenine phosphoribosyltransferase: Mmcs_2279.
* Inosine <=> Hypoxanthine. Inosine + H2O <=> Hypoxanthine + D-Ribose (R01770, EC 3.2.2.1). Catalysed by purine nucleosidase: Mmcs_1178.
* Hypoxanthine <=> Deoxyinosine. Deoxyinosine + Orthophosphate <=> Hypoxanthine + 2-Deoxy-D-ribose 1-phosphate (R02748, EC 2.4.2.1). Catalysed by purine-nucleoside phosphorylase: Mmcs_1244.
* IMP <=> Hypoxanthine. IMP + Diphosphate <=> Hypoxanthine + 5-Phospho-alpha-D-ribose 1-diphosphate (R01132, EC 2.4.2.8). Catalysed by hypoxanthine phosphoribosyltransferase: Mmcs_4775.
* IMP <=> GMP. IMP + Ammonia + NADP+ <=> GMP + NADPH + H+ (R01134, EC 1.7.1.7). Catalysed by GMP reductase: Mmcs_2813.
* Dimethylallyl diphosphate <=> tRNA containing 6-isopentenyladenosine. Dimethylallyl diphosphate + tRNA adenine <=> Diphosphate + tRNA containing 6-isopentenyladenosine (R01122, EC 2.5.1.75). Catalysed by tRNA dimethylallyltransferase: Mmcs_2162.
* 3-Methyl-2-oxobutanoic acid <=> L-Valine. L-Valine + Pyruvate <=> 3-Methyl-2-oxobutanoic acid + L-Alanine (R01215, EC 2.6.1.66). Catalysed by alanine-synthesizing transaminase: Mmcs_0441.
* 3-Methyl-2-oxobutanoic acid <=> [Dihydrolipoyllysine-residue (2-methylpropanoyl)transferase] S-(2-methylpropanoyl)dihydrolipoyllysine. 3-Methyl-2-oxobutanoic acid + Enzyme N6-(lipoyl)lysine <=> [Dihydrolipoyllysine-residue (2-methylpropanoyl)transferase] S-(2-methylpropanoyl)dihydrolipoyllysine + CO2 (R01701, EC 1.2.4.4). Catalysed by 2-oxoisovalerate dehydrogenase E1 component subunit alpha: Mmcs_3626; 2-oxoisovalerate dehydrogenase E1 component subunit beta: Mmcs_3625; 2-oxoisovalerate dehydrogenase E1 component: Mmcs_1976.
* 2-Oxobutanoate <=> 2-(alpha-Hydroxypropyl)thiamine diphosphate. 2-Oxobutanoate + Thiamin diphosphate <=> 2-(alpha-Hydroxypropyl)thiamine diphosphate + CO2 (R10996, EC 1.2.4.4). Catalysed by 2-oxoisovalerate dehydrogenase E1 component subunit alpha: Mmcs_3626; 2-oxoisovalerate dehydrogenase E1 component subunit beta: Mmcs_3625; 2-oxoisovalerate dehydrogenase E1 component: Mmcs_1976.
* 2-(alpha-Hydroxypropyl)thiamine diphosphate <=> Enzyme N6-(S-propyldihydrolipoyl)lysine. 2-(alpha-Hydroxypropyl)thiamine diphosphate + Enzyme N6-(lipoyl)lysine <=> Enzyme N6-(S-propyldihydrolipoyl)lysine + Thiamin diphosphate (R10997, EC 1.2.4.4). Catalysed by 2-oxoisovalerate dehydrogenase E1 component subunit alpha: Mmcs_3626; 2-oxoisovalerate dehydrogenase E1 component subunit beta: Mmcs_3625; 2-oxoisovalerate dehydrogenase E1 component: Mmcs_1976.
* (S)-3-Methyl-2-oxopentanoic acid <=> [Dihydrolipoyllysine-residue (2-methylpropanoyl)transferase] S-(2-methylbutanoyl)dihydrolipoyllysine. (S)-3-Methyl-2-oxopentanoic acid + Enzyme N6-(lipoyl)lysine <=> [Dihydrolipoyllysine-residue (2-methylpropanoyl)transferase] S-(2-methylbutanoyl)dihydrolipoyllysine + CO2 (R04225, EC 1.2.4.4). Catalysed by 2-oxoisovalerate dehydrogenase E1 component subunit alpha: Mmcs_3626; 2-oxoisovalerate dehydrogenase E1 component subunit beta: Mmcs_3625; 2-oxoisovalerate dehydrogenase E1 component: Mmcs_1976.
* (S)-2-Methylbutanoyl-CoA <=> [Dihydrolipoyllysine-residue (2-methylpropanoyl)transferase] S-(2-methylbutanoyl)dihydrolipoyllysine. (S)-2-Methylbutanoyl-CoA + Enzyme N6-(dihydrolipoyl)lysine <=> CoA + [Dihydrolipoyllysine-residue (2-methylpropanoyl)transferase] S-(2-methylbutanoyl)dihydrolipoyllysine (R03174, EC 2.3.1.168). Catalysed by 2-oxoisovalerate dehydrogenase E2 component (dihydrolipoyl transacylase): Mmcs_3624.
* D-Fructose <=> D-Fructose 6-phosphate. ATP + D-Fructose <=> ADP + D-Fructose 6-phosphate (R00760, EC 2.7.1.4). Catalysed by fructokinase: Mmcs_4360.
* D-Fructose 1-phosphate <=> Glycerone phosphate. D-Fructose 1-phosphate <=> Glycerone phosphate + D-Glyceraldehyde (R02568, EC 4.1.2.13). Catalysed by fructose-bisphosphate aldolase, class I: Mmcs_2704; fructose-bisphosphate aldolase, class II: Mmcs_0503.
* D-Fructose 1-phosphate <=> D-Fructose 1,6-bisphosphate. ATP + D-Fructose 1-phosphate <=> ADP + D-Fructose 1,6-bisphosphate (R13203, EC 2.7.1.56). Catalysed by 1-phosphofructokinase: Mmcs_0081.
* D-Fructose <=> D-Fructose 1-phosphate. Protein N(pi)-phospho-L-histidine + D-Fructose <=> Protein histidine + D-Fructose 1-phosphate (R03232, EC 2.7.1.202). Catalysed by fructose PTS system EIIBC or EIIC component: Mmcs_0080.
* alpha-D-Glucose <=> beta-D-Glucose (R01602, EC 5.1.3.3). Catalysed by aldose 1-epimerase: Mmcs_0469.
* beta-D-Glucose <=> beta-D-Glucose 6-phosphate. ATP + beta-D-Glucose <=> ADP + beta-D-Glucose 6-phosphate (R01600, EC 2.7.1.2). Catalysed by glucokinase: Mmcs_0965.
* beta-D-Glucose <=> beta-D-Glucose 6-phosphate. Polyphosphate + beta-D-Glucose <=> Polyphosphate + beta-D-Glucose 6-phosphate (R02187, EC 2.7.1.63). Catalysed by polyphosphate glucokinase: Mmcs_2186.
* CTP <=> CMP. CTP + H2O <=> CMP + Diphosphate (R00515, EC 3.6.1.9, 3.6.1.-). Catalysed by nucleoside triphosphate diphosphatase: Mmcs_4244; nucleoside triphosphate pyrophosphatase: Mmcs_1292.
* CMP <=> Cytidine. CMP + H2O <=> Cytidine + Orthophosphate (R00511, EC 3.1.3.5). Catalysed by 5'-nucleotidase: Mmcs_1975.
* Cytidine <=> Uridine. Cytidine + H2O <=> Uridine + Ammonia (R01878, EC 3.5.4.5). Catalysed by cytidine deaminase: Mmcs_1231.
* Uracil <=> Cytosine. Cytosine + H2O <=> Uracil + Ammonia (R00974, EC 3.5.4.1). Catalysed by cytosine/creatinine deaminase: Mmcs_3601.
* CDP <=> CMP. ATP + CMP <=> ADP + CDP (R00512, EC 2.7.4.25). Catalysed by CMP/dCMP kinase: Mmcs_2928.
* dCTP <=> dUTP. dCTP + H2O <=> dUTP + Ammonia (R02325, EC 3.5.4.13). Catalysed by dCTP deaminase: Mmcs_0430.
* dUDP <=> dUMP. ATP + dUMP <=> ADP + dUDP (R02098, EC 2.7.4.9). Catalysed by dTMP kinase: Mmcs_1346.
* Cadaverine <=> 5-Aminopentanal. Cadaverine + H2O + Oxygen <=> 5-Aminopentanal + Ammonia + Hydrogen peroxide (R06740, EC 1.4.3.21). Catalysed by primary-amine oxidase: Mmcs_2000.
* L-Serine <=> L-Cysteine. L-Serine + Hydrogen sulfide <=> L-Cysteine + H2O (R00891, EC 4.2.1.22). Catalysed by cystathionine beta-synthase: Mmcs_4149.
* L-Serine <=> 5,10-Methylenetetrahydromethanopterin. L-Serine + 5,6,7,8-Tetrahydromethanopterin <=> 5,10-Methylenetetrahydromethanopterin + Glycine + H2O (R09099, EC 2.1.2.1). Catalysed by glycine hydroxymethyltransferase: Mmcs_4131.
* D-Glycerate <=> 2-Hydroxy-3-oxopropanoate. D-Glycerate + NAD+ <=> 2-Hydroxy-3-oxopropanoate + NADH + H+ (R01745, EC 1.1.1.60). Catalysed by 2-hydroxy-3-oxopropionate reductase: Mmcs_5347.
* D-Glycerate <=> 2-Hydroxy-3-oxopropanoate. D-Glycerate + NADP+ <=> 2-Hydroxy-3-oxopropanoate + NADPH + H+ (R01747, EC 1.1.1.60). Catalysed by 2-hydroxy-3-oxopropionate reductase: Mmcs_5347.
* Chitobiose <=> N-Acetyl-D-glucosamine. Chitobiose + H2O <=> 2 N-Acetyl-D-glucosamine (R00022, EC 3.2.1.52). Catalysed by beta-N-acetylhexosaminidase: Mmcs_0229.
* Uroporphyrinogen I <=> Coproporphyrinogen I. Uroporphyrinogen I <=> Coproporphyrinogen I + 4 CO2 (R04972, EC 4.1.1.37). Catalysed by uroporphyrinogen decarboxylase: Mmcs_2212.
* Protoporphyrin <=> Magnesium protoporphyrin. ATP + Protoporphyrin + Magnesium cation + H2O <=> ADP + Orthophosphate + Magnesium protoporphyrin + 2 H+ (R03877, EC 6.6.1.1). Catalysed by magnesium chelatase subunit D: Mmcs_2071; magnesium chelatase subunit I: Mmcs_4314.
* Heme <=> Heme O. Heme + H2O + trans,trans-Farnesyl diphosphate <=> Heme O + Diphosphate (R07411, EC 2.5.1.141). Catalysed by heme o synthase: Mmcs_2415.
* Heme O <=> Heme A. Heme O + H2O + 2 Acceptor <=> Heme A + 2 Reduced acceptor (R07412, EC 1.17.99.9). Catalysed by heme a synthase: Mmcs_2429.
* Hydroxyproline <=> L-1-Pyrroline-3-hydroxy-5-carboxylate. Hydroxyproline + NAD+ <=> L-1-Pyrroline-3-hydroxy-5-carboxylate + NADH + H+ (R03291, EC 1.5.1.2). Catalysed by pyrroline-5-carboxylate reductase: Mmcs_0668.
* Hydroxyproline <=> L-1-Pyrroline-3-hydroxy-5-carboxylate. Hydroxyproline + NADP+ <=> L-1-Pyrroline-3-hydroxy-5-carboxylate + NADPH + H+ (R03293, EC 1.5.1.2). Catalysed by pyrroline-5-carboxylate reductase: Mmcs_0668.
* alpha-D-Ribose 1-phosphate <=> D-Ribose 5-phosphate (R01057, EC 5.4.2.2). Catalysed by phosphoglucomutase: Mmcs_1728.
* UMP <=> UTP. UTP + H2O <=> UMP + Diphosphate (R00662, EC 3.6.1.9, 3.6.1.-). Catalysed by nucleoside triphosphate diphosphatase: Mmcs_4244; nucleoside triphosphate pyrophosphatase: Mmcs_1292.
* UMP <=> Uridine. UMP + H2O <=> Uridine + Orthophosphate (R00963, EC 3.1.3.5). Catalysed by 5'-nucleotidase: Mmcs_1975.
* UMP <=> Uracil. UMP + Diphosphate <=> Uracil + 5-Phospho-alpha-D-ribose 1-diphosphate (R00966, EC 2.4.2.9). Catalysed by uracil phosphoribosyltransferase: Mmcs_1240, Mmcs_5192; pyrimidine operon attenuation protein / uracil phosphoribosyltransferase: Mmcs_2362.
* Thiamin diphosphate <=> Thiamin monophosphate. Thiamin diphosphate + H2O <=> Thiamin monophosphate + Orthophosphate (R00615, EC 3.6.1.-). Catalysed by ribosome biogenesis GTPase / thiamine phosphate phosphatase: Mmcs_1361.
* Thiamin diphosphate <=> Thiamin triphosphate. Thiamin diphosphate + ADP <=> Thiamin triphosphate + AMP (R11319, EC 2.7.4.3). Catalysed by adenylate kinase: Mmcs_1047.
* Inositol 1-phosphate <=> myo-Inositol. Inositol 1-phosphate + H2O <=> myo-Inositol + Orthophosphate (R01185, EC 3.1.3.25). Catalysed by myo-inositol-1(or 4)-monophosphatase: Mmcs_2187, Mmcs_2424, Mmcs_3058.
* 1-Phosphatidyl-D-myo-inositol <=> Phosphatidyl-myo-inositol monomannoside. GDP-D-mannose + 1-Phosphatidyl-D-myo-inositol <=> GDP + Phosphatidyl-myo-inositol monomannoside (R12038, EC 2.4.1.345). Catalysed by phosphatidyl-myo-inositol alpha-mannosyltransferase: Mmcs_2246.
* Phosphatidyl-myo-inositol monomannoside <=> Triacylated phosphatidyl-myo-inositol monomannoside. Acyl-CoA + Phosphatidyl-myo-inositol monomannoside <=> CoA + Triacylated phosphatidyl-myo-inositol monomannoside (R12039, EC 2.3.1.265). Catalysed by phosphatidylinositol dimannoside acyltransferase: Mmcs_2245.
* Triacylated phosphatidyl-myo-inositol monomannoside <=> Triacylated phosphatidyl-myo-inositol dimannoside. GDP-D-mannose + Triacylated phosphatidyl-myo-inositol monomannoside <=> GDP + Triacylated phosphatidyl-myo-inositol dimannoside (R12041, EC 2.4.1.346). Catalysed by phosphatidyl-myo-inositol dimannoside synthase: Mmcs_3285.
* Triacylated phosphatidyl-myo-inositol dimannoside <=> Triacylated phosphatidyl-myo-inositol trimannoside. GDP-D-mannose + Triacylated phosphatidyl-myo-inositol dimannoside <=> GDP + Triacylated phosphatidyl-myo-inositol trimannoside (R11994, EC 2.4.1.-). Catalysed by alpha-1,6-mannosyltransferase: Mmcs_2748.
* Phosphatidyl-myo-inositol monomannoside <=> Phosphatidyl-myo-inositol dimannoside. GDP-D-mannose + Phosphatidyl-myo-inositol monomannoside <=> GDP + Phosphatidyl-myo-inositol dimannoside (R12040, EC 2.4.1.346). Catalysed by phosphatidyl-myo-inositol dimannoside synthase: Mmcs_3285.
* Phosphatidyl-myo-inositol dimannoside <=> Triacylated phosphatidyl-myo-inositol dimannoside. Acyl-CoA + Phosphatidyl-myo-inositol dimannoside <=> CoA + Triacylated phosphatidyl-myo-inositol dimannoside (R12042, EC 2.3.1.265). Catalysed by phosphatidylinositol dimannoside acyltransferase: Mmcs_2245.
* 2-Polyprenyl-6-methoxy-1,4-benzoquinone <=> 2-Polyprenyl-3-methyl-6-methoxy-1,4-benzoquinone. 2-Polyprenyl-6-methoxy-1,4-benzoquinone + S-Adenosyl-L-methionine <=> 2-Polyprenyl-3-methyl-6-methoxy-1,4-benzoquinone + S-Adenosyl-L-homocysteine (R08774). Catalysed by demethylmenaquinone methyltransferase / 2-methoxy-6-polyprenyl-1,4-benzoquinol methylase: Mmcs_0763.
* Links Ubiquinol and Ubiquinone. 2 Ubiquinol + Oxygen + 4 H+ <=> 2 Ubiquinone + 2 H2O + 4 H+ (R11325, EC 7.1.1.7). Catalysed by cytochrome bd ubiquinol oxidase subunit I: Mmcs_3036; cytochrome bd ubiquinol oxidase subunit II: Mmcs_3037.
* meso-2,6-Diaminoheptanedioate <=> UDP-N-acetylmuramoyl-L-alanyl-gamma-D-glutamyl-meso-2,6-diaminopimelate. ATP + UDP-N-acetylmuramoyl-L-alanyl-D-glutamate + meso-2,6-Diaminoheptanedioate <=> ADP + Orthophosphate + UDP-N-acetylmuramoyl-L-alanyl-gamma-D-glutamyl-meso-2,6-diaminopimelate (R02788, EC 6.3.2.13). Catalysed by UDP-N-acetylmuramoyl-L-alanyl-D-glutamate--2,6-diaminopimelate ligase: Mmcs_3261.
* UDP-N-acetylmuramoyl-L-alanyl-gamma-D-glutamyl-meso-2,6-diaminopimelate <=> UDP-N-acetylmuramoyl-L-alanyl-D-glutamyl-6-carboxy-L-lysyl-D-alanyl-D-alanine. ATP + UDP-N-acetylmuramoyl-L-alanyl-gamma-D-glutamyl-meso-2,6-diaminopimelate + D-Alanyl-D-alanine <=> ADP + Orthophosphate + UDP-N-acetylmuramoyl-L-alanyl-D-glutamyl-6-carboxy-L-lysyl-D-alanyl-D-alanine (R04617, EC 6.3.2.10). Catalysed by UDP-N-acetylmuramoyl-tripeptide--D-alanyl-D-alanine ligase: Mmcs_3260, Mmcs_4665.
* UDP-N-acetylmuramoyl-L-alanyl-D-glutamyl-6-carboxy-L-lysyl-D-alanyl-D-alanine <=> Undecaprenyl-diphospho-N-acetylmuramoyl-L-alanyl-D-glutamyl-meso-2,6-diaminopimeloyl-D-alanyl-D-alanine. UDP-N-acetylmuramoyl-L-alanyl-D-glutamyl-6-carboxy-L-lysyl-D-alanyl-D-alanine + di-trans,poly-cis-Undecaprenyl phosphate <=> UMP + Undecaprenyl-diphospho-N-acetylmuramoyl-L-alanyl-D-glutamyl-meso-2,6-diaminopimeloyl-D-alanyl-D-alanine (R05630, EC 2.7.8.13). Catalysed by phospho-N-acetylmuramoyl-pentapeptide-transferase: Mmcs_3259.
* Undecaprenyl-diphospho-N-acetylmuramoyl-L-alanyl-D-glutamyl-meso-2,6-diaminopimeloyl-D-alanyl-D-alanine <=> Undecaprenyl-diphospho-N-acetylmuramoyl-(N-acetylglucosamine)-L-alanyl-D-glutamyl-meso-2,6-diaminopimeloyl-D-alanyl-D-alanine. Undecaprenyl-diphospho-N-acetylmuramoyl-L-alanyl-D-glutamyl-meso-2,6-diaminopimeloyl-D-alanyl-D-alanine + UDP-N-acetyl-alpha-D-glucosamine <=> Undecaprenyl-diphospho-N-acetylmuramoyl-(N-acetylglucosamine)-L-alanyl-D-glutamyl-meso-2,6-diaminopimeloyl-D-alanyl-D-alanine + UDP (R05032, EC 2.4.1.227). Catalysed by UDP-N-acetylglucosamine--N-acetylmuramyl-(pentapeptide) pyrophosphoryl-undecaprenol N-acetylglucosamine transferase: Mmcs_3256.
* UDP-glucose <=> D-Glucose 1-phosphate. UDP-glucose + H2O <=> UMP + D-Glucose 1-phosphate (R00287, EC 3.6.1.9). Catalysed by nucleoside triphosphate diphosphatase: Mmcs_4244.
* Sucrose <=> D-Glucose + D-Fructose. Sucrose + H2O <=> D-Fructose + D-Glucose (R00801, EC 3.2.1.20). Catalysed by alpha-glucosidase: Mmcs_3611.
* alpha,alpha-Trehalose <=> D-Glucose. alpha,alpha-Trehalose + H2O <=> 2 D-Glucose (R00010, EC 3.2.1.28). Catalysed by alpha,alpha-trehalase: Mmcs_3407; alpha,alpha-trehalase: Mmcs_3484.
* UDP-glucose <=> alpha,alpha'-Trehalose 6-phosphate. UDP-glucose + alpha-D-Glucose 6-phosphate <=> UDP + alpha,alpha'-Trehalose 6-phosphate (R02737, EC 2.4.1.15). Catalysed by trehalose 6-phosphate synthase: Mmcs_4609.
* alpha,alpha'-Trehalose 6-phosphate <=> alpha,alpha-Trehalose. alpha,alpha'-Trehalose 6-phosphate + H2O <=> alpha,alpha-Trehalose + Orthophosphate (R02778, EC 3.1.3.12). Catalysed by trehalose 6-phosphate phosphatase: Mmcs_4714.
* Cellulose <=> Cellodextrin. Cellulose + H2O <=> Cellulose + Cellodextrin (R11307, EC 3.2.1.4). Catalysed by endoglucanase: Mmcs_5301.
* Cellodextrin <=> Cellobiose (R11308, EC 3.2.1.4). Catalysed by endoglucanase: Mmcs_5301.
* D-Glucuronolactone <=> D-Glucarate. D-Glucuronolactone + NAD+ + 2 H2O <=> D-Glucarate + NADH + H+ (R02957, EC 1.2.1.3). Catalysed by aldehyde dehydrogenase (NAD+): Mmcs_0090, Mmcs_0217, Mmcs_0307, Mmcs_1781, Mmcs_2008, Mmcs_2542, Mmcs_3676, Mmcs_4395, Mmcs_4578.
* L-Xylulose <=> L-Xylulose 1-phosphate. ATP + L-Xylulose <=> ADP + L-Xylulose 1-phosphate (R01902, EC 2.7.1.5). Catalysed by rhamnulokinase: Mmcs_4389.
* O-Succinyl-L-homoserine <=> 2-Oxobutanoate. O-Succinyl-L-homoserine + H2O <=> 2-Oxobutanoate + Succinate + Ammonia (R00999, EC 2.5.1.48). Catalysed by cystathionine gamma-synthase: Mmcs_4146.
* O-Succinyl-L-homoserine <=> L-Homocysteine. O-Succinyl-L-homoserine + Hydrogen sulfide <=> L-Homocysteine + Succinate (R01288, EC 2.5.1.48, 2.5.1.-). Catalysed by cystathionine gamma-synthase: Mmcs_4146; O-succinylhomoserine sulfhydrylase: Mmcs_0526.
* Toluate <=> cis-1,2-Dihydroxy-4-methylcyclohexa-3,5-diene-1-carboxylate. Toluate + Oxygen + NADPH + H+ <=> cis-1,2-Dihydroxy-4-methylcyclohexa-3,5-diene-1-carboxylate + NADP+ (R05291, EC 1.14.12.-). Catalysed by benzoate/toluate 1,2-dioxygenase subunit alpha: Mmcs_1373; benzoate/toluate 1,2-dioxygenase subunit beta: Mmcs_1372; benzoate/toluate 1,2-dioxygenase reductase component: Mmcs_1371.
* Indole-3-acetaldehyde <=> Indole-3-acetate. Indole-3-acetaldehyde + NAD+ + H2O <=> Indole-3-acetate + NADH + H+ (R02678, EC 1.2.1.3). Catalysed by aldehyde dehydrogenase (NAD+): Mmcs_0090, Mmcs_0217, Mmcs_0307, Mmcs_1781, Mmcs_2008, Mmcs_2542, Mmcs_3676, Mmcs_4395, Mmcs_4578.
* (Indol-3-yl)acetamide <=> Indole-3-acetate. (Indol-3-yl)acetamide + H2O <=> Indole-3-acetate + Ammonia (R03096, EC 3.5.1.4). Catalysed by amidase: Mmcs_1995, Mmcs_2705, Mmcs_3451, Mmcs_5150, Mmcs_5293.
* Phenylacetyl-CoA <=> Phenylacetic acid. Phenylacetyl-CoA + H2O <=> Phenylacetic acid + CoA (R09840, EC 3.1.2.-). Catalysed by acyl-CoA thioesterase: Mmcs_2608.
* 3-Oxoadipyl-CoA <=> 3-Oxoadipate. Succinyl-CoA + 3-Oxoadipate <=> Succinate + 3-Oxoadipyl-CoA (R02990, EC 2.8.3.6). Catalysed by 3-oxoadipate CoA-transferase, alpha subunit: Mmcs_1702; 3-oxoadipate CoA-transferase, beta subunit: Mmcs_1703.
* 3-Hydroxyanthranilate <=> Cinnavalininate. 2 3-Hydroxyanthranilate + 4 Oxygen <=> Cinnavalininate + 2 Superoxide + 2 Hydrogen peroxide + 2 H+ (R02670, EC 1.11.1.21, 1.11.1.6). Catalysed by catalase: Mmcs_5060; catalase-peroxidase: Mmcs_2682.
* Nicotinate D-ribonucleotide <=> Nicotinate. Nicotinate D-ribonucleotide + Diphosphate + ADP + Orthophosphate <=> Nicotinate + 5-Phospho-alpha-D-ribose 1-diphosphate + ATP + H2O + H+ (R01724, EC 6.3.4.21). Catalysed by nicotinate phosphoribosyltransferase: Mmcs_3854.
* Nicotinate <=> Nicotinamide. Nicotinamide + H2O <=> Nicotinate + Ammonia (R01268, EC 3.5.1.19). Catalysed by nicotinamidase/pyrazinamidase: Mmcs_5114.
* Nicotinate D-ribonucleotide <=> Deamino-NAD+. Deamino-NAD+ + H2O <=> AMP + Nicotinate D-ribonucleotide (R03004, EC 3.6.1.22, 3.6.1.9). Catalysed by NAD+ diphosphatase: Mmcs_1407; nucleoside triphosphate diphosphatase: Mmcs_4244.
* Nicotinate D-ribonucleotide <=> Nicotinate D-ribonucleoside. Nicotinate D-ribonucleotide + H2O <=> Nicotinate D-ribonucleoside + Orthophosphate (R03346, EC 3.1.3.5). Catalysed by 5'-nucleotidase: Mmcs_1975.
* Nicotinate D-ribonucleoside <=> Nicotinate. Nicotinate D-ribonucleoside + Orthophosphate <=> Nicotinate + alpha-D-Ribose 1-phosphate + H+ (R02295, EC 2.4.2.1). Catalysed by purine-nucleoside phosphorylase: Mmcs_1244.
* NAD+ <=> NADP+. ATP + NAD+ <=> ADP + NADP+ (R00104, EC 2.7.1.23). Catalysed by NAD+ kinase: Mmcs_2950.
* NAD+ <=> Nicotinamide. NAD+ + Histone N6-acetyl-L-lysine + H2O <=> Nicotinamide + Histone-L-lysine + O-Acetyl-ADP-ribose + H+ (R10633, EC 2.3.1.286). Catalysed by NAD-dependent protein deacetylase/lipoamidase: Mmcs_4062.
* NAD+ <=> Nicotinamide. NAD+ + Protein N6-acetyl-L-lysine + H2O <=> Nicotinamide + Protein lysine + O-Acetyl-ADP-ribose + H+ (R10634, EC 2.3.1.286). Catalysed by NAD-dependent protein deacetylase/lipoamidase: Mmcs_4062.
* NAD+ <=> NADP+. NADPH + NAD+ + H+ <=> NADP+ + NADH + H+ (R13176, EC 7.1.1.1). Catalysed by proton-translocating NAD(P)+ transhydrogenase subunit alpha: Mmcs_0101; proton-translocating NAD(P)+ transhydrogenase subunit beta: Mmcs_0100.
* dGDP <=> dGTP. dGTP + Pyruvate <=> dGDP + Phosphoenolpyruvate (R01858, EC 2.7.1.40). Catalysed by pyruvate kinase: Mmcs_0383, Mmcs_3042.
* dGDP <=> dGMP. ATP + dGMP <=> ADP + dGDP (R02090, EC 2.7.4.8). Catalysed by guanylate kinase: Mmcs_2370.
* dCDP <=> dCMP. ATP + dCMP <=> ADP + dCDP (R01665, EC 2.7.4.25). Catalysed by CMP/dCMP kinase: Mmcs_2928.
* Links Enzyme N6-(lipoyl)lysine + 4-Methyl-2-oxopentanoate and [Dihydrolipoyllysine-residue (2-methylpropanoyl)transferase] S-(3-methylbutanoyl)dihydrolipoyllysine. 4-Methyl-2-oxopentanoate + Enzyme N6-(lipoyl)lysine <=> [Dihydrolipoyllysine-residue (2-methylpropanoyl)transferase] S-(3-methylbutanoyl)dihydrolipoyllysine + CO2 (R01702, EC 1.2.4.4). Catalysed by 2-oxoisovalerate dehydrogenase E1 component subunit alpha: Mmcs_3626; 2-oxoisovalerate dehydrogenase E1 component subunit beta: Mmcs_3625; 2-oxoisovalerate dehydrogenase E1 component: Mmcs_1976.
* L-Alanine <=> Pyruvate. L-Alanine + NAD+ + H2O <=> Pyruvate + Ammonia + NADH + H+ (R00396, EC 1.4.1.1). Catalysed by alanine dehydrogenase: Mmcs_2104.
* L-Alanine <=> D-Alanine (R00401, EC 5.1.1.1). Catalysed by alanine racemase: Mmcs_1146.
* (1R,6S)-1,6-Dihydroxycyclohexa-2,4-diene-1-carboxylate <=> Benzoate. Benzoate + NADPH + H+ + Oxygen <=> (1R,6S)-1,6-Dihydroxycyclohexa-2,4-diene-1-carboxylate + NADP+ (R05622, EC 1.14.12.10). Catalysed by benzoate/toluate 1,2-dioxygenase subunit alpha: Mmcs_1373; benzoate/toluate 1,2-dioxygenase subunit beta: Mmcs_1372; benzoate/toluate 1,2-dioxygenase reductase component: Mmcs_1371.
* Formate <=> CO2. Formate + NAD+ <=> H+ + CO2 + NADH (R00519, EC 1.17.1.9). Catalysed by formate dehydrogenase major subunit: Mmcs_5220; formate dehydrogenase iron-sulfur subunit: Mmcs_5221.
* L-Citrulline <=> L-Arginine. L-Arginine + H2O <=> L-Citrulline + Ammonia (R00552, EC 3.5.3.6). Catalysed by arginine deiminase: Mmcs_4276.
* 4-Guanidinobutanamide <=> 4-Guanidinobutanoate. 4-Guanidinobutanamide + H2O <=> 4-Guanidinobutanoate + Ammonia (R03180, EC 3.5.1.4). Catalysed by amidase: Mmcs_1995, Mmcs_2705, Mmcs_3451, Mmcs_5150, Mmcs_5293.
* Indole <=> L-Tryptophan. L-Serine + Indole <=> L-Tryptophan + H2O (R00674, EC 4.2.1.20). Catalysed by tryptophan synthase alpha chain: Mmcs_3049; tryptophan synthase beta chain: Mmcs_3050; tryptophan synthase beta chain: Mmcs_2591.
* Pyridoxal phosphate <=> Pyridoxamine phosphate. Pyridoxamine phosphate + H2O + Oxygen <=> Pyridoxal phosphate + Ammonia + Hydrogen peroxide (R00277, EC 1.4.3.5). Catalysed by pyridoxamine 5'-phosphate oxidase: Mmcs_4458.
* D-Glucono-1,5-lactone <=> beta-D-Glucose. beta-D-Glucose + NAD+ <=> D-Glucono-1,5-lactone + NADH + H+ (R01520, EC 1.1.1.47). Catalysed by glucose 1-dehydrogenase: Mmcs_2653.
* D-Glucono-1,5-lactone <=> beta-D-Glucose. beta-D-Glucose + NADP+ <=> D-Glucono-1,5-lactone + NADPH + H+ (R01521, EC 1.1.1.47). Catalysed by glucose 1-dehydrogenase: Mmcs_2653.
* D-Gluconic acid <=> 6-Phospho-D-gluconate. ATP + D-Gluconic acid <=> ADP + 6-Phospho-D-gluconate (R01737, EC 2.7.1.12). Catalysed by gluconokinase: Mmcs_5328.
* O-Phospho-L-serine <=> L-Cysteine. O-Phospho-L-serine + Hydrogen sulfide <=> L-Cysteine + Orthophosphate (R07274, EC 2.5.1.47). Catalysed by cysteine synthase: Mmcs_4827.
* O-Phospho-L-serine <=> S-Sulfo-L-cysteine. O-Phospho-L-serine + Thiosulfate <=> S-Sulfo-L-cysteine + Orthophosphate (R12092, EC 2.8.5.1). Catalysed by S-sulfo-L-cysteine synthase (3-phospho-L-serine-dependent): Mmcs_1444, Mmcs_4197.
* Thiamine <=> 5-(2-Hydroxyethyl)-4-methylthiazole + 4-Amino-5-hydroxymethyl-2-methylpyrimidine. Thiamine + H2O <=> 4-Amino-5-hydroxymethyl-2-methylpyrimidine + 5-(2-Hydroxyethyl)-4-methylthiazole + H+ (R02133, EC 3.5.99.2). Catalysed by thiaminase (transcriptional activator TenA): Mmcs_0357.
* 4-Amino-5-aminomethyl-2-methylpyrimidine <=> 4-Amino-5-hydroxymethyl-2-methylpyrimidine. 4-Amino-5-aminomethyl-2-methylpyrimidine + H2O <=> 4-Amino-5-hydroxymethyl-2-methylpyrimidine + Ammonia (R09993, EC 3.5.99.2). Catalysed by thiaminase (transcriptional activator TenA): Mmcs_0357.
* Tryptamine <=> Indole-3-acetaldehyde. Tryptamine + H2O + Oxygen <=> Indole-3-acetaldehyde + Ammonia + Hydrogen peroxide (R02173, EC 1.4.3.4). Catalysed by monoamine oxidase: Mmcs_1556.
* Androstenedione <=> Androsta-1,4-diene-3,17-dione. Androstenedione + Acceptor <=> Androsta-1,4-diene-3,17-dione + Reduced acceptor (R09884, EC 1.3.99.4). Catalysed by 3-oxosteroid 1-dehydrogenase: Mmcs_0287, Mmcs_0293, Mmcs_3784, Mmcs_4662.
